A KEGG organism pathway
Organism: Microbulbifer sp. SH-1 (Prokaryotes > Bacteria > other Gammaproteobacteria > Microbulbifer)
Derived from the reference map by orthology, which does not show that the pathway is active here.
Only part of this genome's gene assignments is listed here.

Reactions
Daidzin => Daidzein. Daidzin + H2O <=> Daidzein + beta-D-Glucose (R13051, EC 3.2.1.21). Catalysed by beta-glucosidase: GNX18_10585, GNX18_10825.
Genistin => Genistein. Genistin + H2O <=> Genistein + beta-D-Glucose (R13052, EC 3.2.1.21). Catalysed by beta-glucosidase: GNX18_10585, GNX18_10825.
Isoquercitrin => Quercetin. Isoquercitrin + H2O <=> Quercetin + beta-D-Glucose (R13065, EC 3.2.1.21). Catalysed by beta-glucosidase: GNX18_10585, GNX18_10825.
Naringenin 7-O-beta-D-glucoside => Naringenin. Naringenin 7-O-beta-D-glucoside + H2O <=> Naringenin + beta-D-Glucose (R13081, EC 3.2.1.21). Catalysed by beta-glucosidase: GNX18_10585, GNX18_10825.

The pathway described above: Degradation of flavonoids - Microbulbifer sp. SH-1
KEGG pathway micl00946
Class: Metabolism > Biosynthesis of other secondary metabolites
